Pathway: Phosphotransferase system (PTS) - Chlamydia trachomatis L1/224
KEGG pathway ctlx02060
Organism: Chlamydia trachomatis L1/224 (Prokaryotes > Bacteria > Chlamydiota > Chlamydia)
Genes are placed on KEGG's reference pathway by orthology. The organism may not use every step.
Class: Environmental Information Processing > Membrane transport

Interactions and regulation (reference wiring, genes placed by orthology)
* Key: -> activation, -| inhibition, => induced expression, =| repressed expression, --- binding, -+- dissociation, ..> indirect effect, -/- lost interaction, ... state change.
* L1224_00347 [ptsI] -> L1224_00348 [ptsH] (phosphorylation)
* Nitrogen is linked to L1224_00295 [ptsN]/L1224_00296 [ptsN] (relation type not given)

Genes
* L1224_00347: phosphoenolpyruvate-protein phosphotransferase [K08483; EC 2.7.3.9]
* L1224_00348: bifunctional PTS system fructose-specific transporter subunit IIA/HPr protein [K02784]
* L1224_00295: PTS system sugar transporter subunit IIA [K02806; EC 2.7.1.-]
* L1224_00296: PTS system sugar transporter subunit IIA [K02806; EC 2.7.1.-]
